workspaceWorkingMsiModel25Aug (franciscozorrilla/Chalmers-iGEM2018): Glycine, serine and threonine metabolism
Organism: an organism or community that the file does not name
38 reactions.

1. HMR_0457, EC 2.7.1.31
   ATP + glycerate → 3-phospho-D-glycerate + ADP  (system)

2. HMR_3839, EC 1.1.1.95
   3-phospho-D-glycerate + NAD+ ⇌ 3-phosphonooxypyruvate + H+ + NADH  (system)

3. HMR_3841, EC 2.6.1.52
   3-phosphonooxypyruvate + glutamate ⇌ 3-phosphoserine + AKG  (system)

4. HMR_3843, EC 3.1.3.3
   3-phosphoserine + H2O → Pi + serine  (system)

5. HMR_3845, EC 2.1.2.1
   serine + THF ⇌ 5,10-methylene-THF + glycine + H2O  (system)

6. HMR_3847, EC 2.3.1.29
   CoA + L-2-amino-3-oxobutanoic acid ⇌ acetyl-CoA + glycine  (system)

7. HMR_3939, EC 2.3.1.37
   glycine + succinyl-CoA → 2-amino-3-oxoadipate + CoA  (system)

8. HMR_4582, EC 2.1.4.1
   arginine + glycine ⇌ guanidinoacetate + ornithine  (system)

9. HMR_4742, EC 2.3.1.37
   glycine + succinyl-CoA → 5-aminolevulinate + CO2 + CoA  (system)

10. HMR_4789, EC 1.4.3.3
   glycine + H2O + O2 → glyoxalate + H2O2 + NH3  (system)

11. HMR_7702, EC 1.1.1.79, 1.1.1.81
   glyoxalate + H+ + NADPH → glycolate + NADP+  (system)

12. HMR_8433, EC 1.8.1.4, 2.1.2.10
   glycine + lipoamide → CO2 + S-aminomethyldihydrolipoamide  (system)

13. HMR_8434, EC 1.8.1.4, 2.1.2.10
   S-aminomethyldihydrolipoamide + THF → 5,10-methylene-THF + dihydrolipoamide + NH3  (system)

14. HMR_6409, EC 1.8.1.4, 2.1.2.10
   dihydrolipoamide + NAD+ → H+ + lipoamide + NADH  (system)

15. HMR_8435, EC 1.4.4.2
   glycine + lipoylprotein → CO2 + S-aminomethyldihydrolipoylprotein  (system)

16. HMR_8436, EC 1.8.1.4, 2.1.2.10
   S-aminomethyldihydrolipoylprotein + THF → 5,10-methylene-THF + dihydrolipoylprotein + NH3  (system)

17. HMR_8437, EC 1.8.1.4, 2.1.2.10
   dihydrolipoylprotein + NAD+ → H+ + lipoylprotein + NADH  (system)

18. HMR_3883, EC 4.3.1.17, 4.3.1.19
   serine → NH3 + pyruvate  (system)

19. HMR_4198, EC 2.6.1.45, 2.6.1.51
   pyruvate + serine → alanine + hydroxypyruvate  (system)

20. HMR_4200, EC 4.3.1.17, 4.3.1.19
   serine → dehydroalanine + H2O  (system)

21. HMR_3974, EC 4.3.1.17, 4.3.1.19
   dehydroalanine + H2O → NH3 + pyruvate  (system)

22. HMR_3752, EC 1.3.8.5
   FADH2 + methacrylyl-CoA ⇌ FAD + isobutyryl-CoA  (system)

23. HMR_3770, EC 1.3.8.5
   3-methylcrotonyl-CoA + FADH2 ⇌ FAD + isovaleryl-CoA  (system)

24. HMR_3784, EC 1.3.8.5
   2-methylbutyryl-CoA + FAD ⇌ FADH2 + tiglyl-CoA  (system)

25. HMR_3849, EC 1.5.3.1, 1.5.8.3
   H2O + O2 + sarcosine → formaldehyde + glycine + H2O2  (system)

26. HMR_3860
   L-2-amino-3-oxobutanoic acid → aminoacetone + CO2  (system)

27. HMR_3852, EC 1.4.3.21
   aminoacetone + H2O + O2 → H2O2 + methylglyoxal + NH3  (system)

28. HMR_3856, EC 1.1.1.79, 1.1.1.81
   H+ + methylglyoxal + NADH → D-lactaldehyde + NAD+  (system)

29. HMR_4696, EC 1.1.99.1
   choline + NAD+ → betaine_aldehyde + H+ + NADH  (system)

30. HMR_4697, EC 1.2.1.8
   betaine_aldehyde + H2O + NAD+ → betaine + 2 H+ + NADH  (system)

31. HMR_4699, EC 2.1.1.5
   betaine + homocysteine → dimethylglycine + methionine  (system)

32. HMR_8441, EC 1.1.99.1
   choline + FAD → betaine_aldehyde + FADH2  (system)

33. HMR_9718, EC 2.7.1.39
   ATP + homoserine → ADP + O-phospho-L-homoserine  (system)

34. HMR_9486, EC 4.2.3.1
   H2O + O-phospho-L-homoserine → Pi + threonine  (system)

35. HMR_4348, EC 4.3.1.19
   threonine → 2-oxobutyrate + NH3  (system)

36. HMR_8442, EC 1.2.7.1
   2-oxobutyrate + CoA + NAD+ → CO2 + H+ + NADH + propanoyl-CoA  (system)

37. HMR_5392, EC 6.3.2.17
   5 ATP + 5 glutamate + THF → 5 ADP + 5 Pi + THF-hexaglutamate  (system)

38. HMR_5393, EC 3.4.19.9
   5 H2O + THF-hexaglutamate → 5 glutamate + THF  (system)